One subsystem of Bacteroides cellulosilyticus DSM 14838 (cgj-tang/MAMBO_MCMC_run), a genome-scale metabolic model of Bacteroides cellulosilyticus DSM 14838: 39 reactions and 29 genes.
The model file names no subsystems; reactions are grouped by the subsystem or pathway that their identifiers have in BiGG, VMH, KEGG or MetaCyc, so a group may be only a fragment of its pathway.

1. Adenosylcobalamin transport via ABC system
   Adenosylcobalamin [extracellular] + ATP [cytosol] + Water [cytosol] -> Adenosylcobalamin [cytosol] + ADP [cytosol] + proton [cytosol] + hydrogenphosphate [cytosol]
   Genes: (0000000.0.peg.4056 and 0000000.0.peg.4057) or (0000000.0.peg.853 and 0000000.0.peg.854)

2. L-arabinose transport via ABC system, EC 3.6.3.17
   L-arabinose [extracellular] + ATP [cytosol] + Water [cytosol] -> ADP [cytosol] + L-arabinose [cytosol] + proton [cytosol] + hydrogenphosphate [cytosol]

3. L-asparagine reversible transport via proton symport
   L-asparagine [extracellular] + proton [extracellular] <-> L-asparagine [cytosol] + proton [cytosol]

4. Cob(II)alamin transport via ABC system
   ATP [cytosol] + Cob(II)alamin [extracellular] + Water [cytosol] -> ADP [cytosol] + Cob(II)alamin [cytosol] + proton [cytosol] + hydrogenphosphate [cytosol]
   Genes: (0000000.0.peg.4056 and 0000000.0.peg.4057) or (0000000.0.peg.853 and 0000000.0.peg.854)

5. cadmium transport out via ABC system, EC 3.6.3.3, 3.6.3.46
   ATP [cytosol] + Cadmium [cytosol] + Water [cytosol] -> ADP [cytosol] + Cadmium [extracellular] + proton [cytosol] + hydrogenphosphate [cytosol]
   Genes: 0000000.0.peg.3581 or 0000000.0.peg.3842

6. Cellobiose transport via ATP transporter
   ATP [cytosol] + cellobiose [extracellular] + Water [cytosol] -> ADP [cytosol] + cellobiose [cytosol] + proton [cytosol] + hydrogenphosphate [cytosol]

7. chromate transport out via proton antiport
   chromate [cytosol] + proton [extracellular] <-> chromate [extracellular] + proton [cytosol]
   Genes: 0000000.0.peg.4766 and 0000000.0.peg.4767

8. iron (II) transport via ABC system
   ATP [cytosol] + Fe2+ [extracellular] + Water [cytosol] -> ADP [cytosol] + Fe2+ [cytosol] + proton [cytosol] + hydrogenphosphate [cytosol]
   Genes: 0000000.0.peg.2502

9. iron (III) transport via ABC system, EC 3.6.3.30
   ATP [cytosol] + Fe3+ [extracellular] + Water [cytosol] -> ADP [cytosol] + Fe3+ [cytosol] + proton [cytosol] + hydrogenphosphate [cytosol]

10. galacturonate transport in via proton symport
   D-Galacturonate [cytosol] + proton [cytosol] <-> D-Galacturonate [extracellular] + proton [extracellular]
   Genes: 0000000.0.peg.2791

11. D-galactose transport via ABC system, EC 3.6.3.17
   ATP [cytosol] + D-Galactose [extracellular] + Water [cytosol] -> ADP [cytosol] + D-Galactose [cytosol] + proton [cytosol] + hydrogenphosphate [cytosol]

12. glucuronate transport in via proton symport
   D-glucuronate [extracellular] + proton [extracellular] <-> D-glucuronate [cytosol] + proton [cytosol]
   Genes: 0000000.0.peg.2791

13. D-glucose transport via ABC system, EC 3.6.3.17
   ATP [cytosol] + D-glucose [extracellular] + Water [cytosol] -> ADP [cytosol] + D-glucose [cytosol] + proton [cytosol] + hydrogenphosphate [cytosol]

14. hydrogen transport
   Hydrogen [cytosol] <-> Hydrogen [extracellular]

15. Heme transport via ABC system, EC 3.6.3.41
   ATP [cytosol] + Water [cytosol] + Protoheme [extracellular] -> ADP [cytosol] + proton [cytosol] + Protoheme [cytosol] + hydrogenphosphate [cytosol]

16. inosine transport in via proton symport, reversible
   proton [extracellular] + Inosine [extracellular] <-> proton [cytosol] + Inosine [cytosol]
   Genes: 0000000.0.peg.3115

17. lactose transport via ABC system (import)
   ATP [cytosol] + Water [cytosol] + Lactose [extracellular] -> ADP [cytosol] + proton [cytosol] + Lactose [cytosol] + hydrogenphosphate [cytosol]

18. L-leucine reversible transport via proton symport
   proton [extracellular] + L-leucine [extracellular] <-> proton [cytosol] + L-leucine [cytosol]

19. L-lysine transport out via proton antiport reversible
   proton [extracellular] + L-lysinium(1+) [cytosol] <-> proton [cytosol] + L-lysinium(1+) [extracellular]
   Genes: 0000000.0.peg.4763

20. Maltotriose transport via ABC system, EC 3.6.3
   ATP [cytosol] + Water [cytosol] + maltotriose [extracellular] -> ADP [cytosol] + proton [cytosol] + maltotriose [cytosol] + hydrogenphosphate [cytosol]

21. maltose transport via ABC system, EC 3.6.3.19
   ATP [cytosol] + Water [cytosol] + Maltose [extracellular] -> ADP [cytosol] + proton [cytosol] + Maltose [cytosol] + hydrogenphosphate [cytosol]

22. mannotriose transport via ABC transporter
   ATP [cytosol] + Water [cytosol] + mannotriose (beta-1,4) [extracellular] -> ADP [cytosol] + proton [cytosol] + mannotriose (beta-1,4) [cytosol] + hydrogenphosphate [cytosol]

23. mannose transport via ABC transporter
   ATP [cytosol] + Water [cytosol] + D-Mannose [extracellular] -> ADP [cytosol] + proton [cytosol] + D-Mannose [cytosol] + hydrogenphosphate [cytosol]

24. manganese transport in via proton symport
   proton [extracellular] + Mn2+ [extracellular] -> proton [cytosol] + Mn2+ [cytosol]
   Genes: 0000000.0.peg.3894

25. phosphate transport via ABC system, EC 3.6.3.27
   ATP [cytosol] + Water [cytosol] + hydrogenphosphate [extracellular] -> ADP [cytosol] + proton [cytosol] + 2 hydrogenphosphate [cytosol]
   Genes: 0000000.0.peg.496 and 0000000.0.peg.497 and 0000000.0.peg.498 and 0000000.0.peg.499 and 0000000.0.peg.500

26. Putrescine-ABC transport, EC 3.6.3.31
   ATP [cytosol] + Water [cytosol] + Putrescine [extracellular] -> ADP [cytosol] + proton [cytosol] + hydrogenphosphate [cytosol] + Putrescine [cytosol]
   Genes: 0000000.0.peg.3636 and 0000000.0.peg.3637 and 0000000.0.peg.3638 and 0000000.0.peg.3639

27. D-ribose transport via ABC system, EC 3.6.3.17
   ATP [cytosol] + Water [cytosol] + D-ribose [extracellular] -> ADP [cytosol] + proton [cytosol] + hydrogenphosphate [cytosol] + D-ribose [cytosol]

28. salicin transport via PEP:Pyr PTS
   Phosphoenolpyruvate [cytosol] + Salicin [extracellular] -> pyruvate [cytosol] + Salicin 6-phosphate [cytosol]

29. L-serine reversible transport via proton symport
   proton [extracellular] + L-serine [extracellular] <-> proton [cytosol] + L-serine [cytosol]

30. sulfate transport in via proton symport
   proton [extracellular] + sulfate [extracellular] <-> proton [cytosol] + sulfate [cytosol]
   Genes: 0000000.0.peg.1742 or 0000000.0.peg.4451

31. spermidine transport via ABC system, EC 3.6.3.31
   ATP [cytosol] + Water [cytosol] + Spermidine [extracellular] -> ADP [cytosol] + proton [cytosol] + hydrogenphosphate [cytosol] + Spermidine [cytosol]
   Genes: 0000000.0.peg.3636 and 0000000.0.peg.3637 and 0000000.0.peg.3638 and 0000000.0.peg.3639

32. L-threonine reversible transport via proton symport
   proton [extracellular] + L-threonine [extracellular] <-> proton [cytosol] + L-threonine [cytosol]

33. L-valine reversible transport via proton symport
   proton [extracellular] + L-valine [extracellular] <-> proton [cytosol] + L-valine [cytosol]

34. Copper transport via ABC system, EC 3.6.3.4
   ATP [cytosol] + Cu2+ [extracellular] + Water [cytosol] -> ADP [cytosol] + Cu2+ [cytosol] + proton [cytosol] + hydrogenphosphate [cytosol]
   Genes: 0000000.0.peg.3581 or 0000000.0.peg.3842

35. Copper export via ATPase, EC 3.6.3, 3.6.3.4
   ATP [cytosol] + Cu2+ [cytosol] + Water [cytosol] -> ADP [cytosol] + Cu2+ [extracellular] + proton [cytosol] + hydrogenphosphate [cytosol]
   Genes: 0000000.0.peg.3581 or 0000000.0.peg.3842

36. magnesium transport via ABC system, EC 3.6.3.2
   ATP [cytosol] + Water [cytosol] + magnesium [extracellular] -> ADP [cytosol] + proton [cytosol] + magnesium [cytosol] + hydrogenphosphate [cytosol]

37. magnesium transport in/out via permease (no H+)
   magnesium [cytosol] <-> magnesium [extracellular]
   Genes: 0000000.0.peg.2684

38. Zinc transport out via antiport
   proton [extracellular] + potassium [extracellular] + Zinc [cytosol] <-> proton [cytosol] + potassium [cytosol] + Zinc [extracellular]
   Genes: 0000000.0.peg.4958

39. zinc transport via ABC system, EC 3.6.3.5
   ATP [cytosol] + Water [cytosol] + Zinc [extracellular] -> ADP [cytosol] + proton [cytosol] + hydrogenphosphate [cytosol] + Zinc [cytosol]
   Genes: 0000000.0.peg.1864 and 0000000.0.peg.1865 and 0000000.0.peg.2595

Subsystem: Transport